Lysine degradation in an organism or community that the file does not name
Subsystem of athaliana (AuReMe/aureme_docker), a genome-scale metabolic model of an organism or community that the file does not name. It holds 14 reactions and 38 genes.

reaction | equation | compartment | EC | gene rule | PMID
R00238_c: acetyl-CoA C-acyltransferase, putative / 3-ketoacyl-CoA thiolase, putative | 2 Acetyl-CoA <-> CoA_c + Acetoacetyl-CoA | cytosol | 2.3.1.16, 2.3.1.9 | Q8LF48_AT1G04710 or Q56WD9_AT2G33150 or B9DGQ1_AT5G48230 or Q8S4Y1_AT5G48230 or Q570C8_AT5G48880 or Q0WLJ0_AT5G48880 | -
R02571_c: 2-oxoacid dehydrogenase family protein | Glutaryl-CoA + Dihydrolipoamide <-> CoA_c + S-Glutaryldihydrolipoamide | cytosol | 2.3.1.61 | Q8H107_AT4G26910 or Q9FLQ4_AT5G55070 | -
R00238_m: acetyl-CoA C-acyltransferase, putative / 3-ketoacyl-CoA thiolase, putative | 2 Acetyl-CoA <-> CoA_m + Acetoacetyl-CoA | mitochondrion | 2.3.1.9 | B9DGQ1_AT5G48230 or Q8S4Y1_AT5G48230 | -
R00238_p: acetyl-CoA C-acyltransferase, putative / 3-ketoacyl-CoA thiolase, putative | 2 Acetyl-CoA <-> CoA + Acetoacetyl-CoA | plastid | 2.3.1.9 | B9DGQ1_AT5G48230 or Q8S4Y1_AT5G48230 | -
R00238_x: acetyl-CoA C-acyltransferase, putative / 3-ketoacyl-CoA thiolase, putative | 2 Acetyl-CoA <-> CoA_x + Acetoacetyl-CoA | peroxisome | 2.3.1.9 | B9DGQ1_AT5G48230 or Q8S4Y1_AT5G48230 | -
R01940_c: 2-oxoglutarate dehydrogenase E1 component, putative / oxoglutarate decarboxylase, putative / alpha-ketoglutaric dehydrogenase, putative | 2-Oxoadipate + Lipoamide -> S-Glutaryldihydrolipoamide + CO2_c | cytosol | 1.2.4.2 | Q84VW8_AT3G55410 or F4IWV2_AT3G55410 or Q0WME3_AT3G55410 or Q56WF9_AT3G55410 or Q9FLH2_AT5G65750 or Q0WLT5_AT5G65750 | -
R02488_c: short-chain acyl-CoA oxidase | Glutaryl-CoA + Acceptor -> Crotonoyl-CoA + Reduced acceptor + CO2_c | cytosol | 1.3.99.7 | - | -
R03026_x: enoyl-CoA hydratase/isomerase family protein | Crotonoyl-CoA + H2O_x <-> (S)-3-Hydroxybutanoyl-CoA | peroxisome | 4.2.1.17 | Q9ZPI5_AT3G06860 or Q8W4D2_AT3G06860 or Q6NL24_AT4G16210 or O23468_AT4G16210 or Q0WRQ2_AT4G16210 or O23520_AT4G16800 or F4JML5_AT4G16800 or Q9ZPI6_AT4G29010 or Q56Y55_AT4G29010 or Q570E1_AT4G29010 or Q56ZH6_AT4G29010 | -
R03284_c: glycine hydroxymethyltransferase, putative / serine hydroxymethyltransferase, putative / serine/threonine aldolase, putative | 3-Hydroxy-N6,N6,N6-trimethyl-L-lysine -> 4-Trimethylammoniobutanal + Glycine_c | cytosol | 4.1.2.- | Q9FPH3_AT3G04520 or F4J4S1_AT3G04520 or B3LF83_AT4G15440 or Q9ZSY9_AT4G15440 | -
R03283_c: aldehyde dehydrogenase, mitochondrial (ALDH3) | 4-Trimethylammoniobutanal + NAD+ + H2O_c -> 4-Trimethylammoniobutanoate + NADH + H+_c | cytosol | 1.2.1.47 | - | -
R00715_c: LKR (SACCHAROPINE DEHYDROGENASE) | N6-(L-1,3-Dicarboxypropyl)-L-lysine + NAD+ + H2O_c <-> L-Lysine + 2-Oxoglutarate_c + NADH + H+_c | cytosol | 1.5.1.7, 1.5.1.8, 1.5.1.9 | Q9SMZ4_AT4G33150 or B9DHK5_AT4G33150 or F4JVY8_AT4G33150 | -
R00716_c: LKR (SACCHAROPINE DEHYDROGENASE) | N6-(L-1,3-Dicarboxypropyl)-L-lysine + NADP+ + H2O_c <-> L-Lysine + 2-Oxoglutarate_c + NADPH + H+_c | cytosol | 1.5.1.7, 1.5.1.8, 1.5.1.9 | Q9SMZ4_AT4G33150 or B9DHK5_AT4G33150 or F4JVY8_AT4G33150 | -
R02313_c: LKR (SACCHAROPINE DEHYDROGENASE) | N6-(L-1,3-Dicarboxypropyl)-L-lysine + NAD+ + H2O_c <-> L-Glutamate_c + L-2-Aminoadipate 6-semialdehyde + NADH + H+_c | cytosol | 1.5.1.7, 1.5.1.8, 1.5.1.9 | Q9SMZ4_AT4G33150 or B9DHK5_AT4G33150 or F4JVY8_AT4G33150 | -
R04313_c: ubiquitin thiolesterase otubain-like protein | Protein N6,N6,N6-trimethyl-L-lysine + H2O_c -> N6,N6,N6-Trimethyl-L-lysine + Protein | cytosol | 3.4.-.- | Q8LG98_AT1G28120 or A0A0B7FF67_AT1G28120 or A0A0B7FGN7_AT1G28120 or K9M9G0_AT1G28120 or Q9FVU9_AT1G71230 or Q53YF3_AT5G27430 | -